Murein Biosynthesis in Plesiomonas shigelloides NCTC10360
Subsystem of EMBL GEMs Plesiomonas shigelloides NCTC10360, a genome-scale metabolic model of Plesiomonas shigelloides NCTC10360. It holds 12 reactions and 8 genes.
The model file names no subsystems; reactions are grouped by the subsystem or pathway that their identifiers have in BiGG, VMH, KEGG or MetaCyc, so a group may be only a fragment of its pathway.

- H2O + Two linked disacharide pentapeptide and tripeptide murein units (uncrosslinked, middle of chain) => D-Alanine + Two linked disacharide tetrapeptide and tripeptide murein units (uncrosslinked, middle of chain) in the periplasm. Murein D,D-carboxypeptidase (murein5p3p) (periplasm) (EC 3.4.16.4), encoded by WP_064978069.1 or WP_064978181.1.
- H2O + Two linked disacharide tetrapeptide and tripeptide murein units (uncrosslinked, middle of chain) => D-Alanine + Two linked disacharide tripeptide murein units (uncrosslinked, middle of chain) in the periplasm. Murein L,D-carboxypeptidase (murein4p3p) (periplasm) (EC 3.4.17.13), no gene assigned.
- 2 Undecaprenyl-diphospho-N-acetylmuramoyl-(N-acetylglucosamine)-L-ala-D-glu-meso-2,6-diaminopimeloyl-D-ala-D-ala [cytosol] => 2 H+ [cytosol] + 2 Undecaprenyl diphosphate [cytosol] + Two linked disacharide pentapeptide murein units (uncrosslinked, middle of chain) [periplasm]. Murein polymerizing transglycosylase, encoded by mrcA [WP_064977109_1] or WP_064977187.1 or WP_064977223.1 or (mrcA [WP_064977109_1] and WP_064978187.1) or (WP_064977187.1 and WP_064978187.1).
- Two linked disacharide pentapeptide murein units (uncrosslinked, middle of chain) => D-Alanine + Two disacharide linked murein units, pentapeptide crosslinked tetrapeptide (A2pm->D-ala) (middle of chain) in the periplasm. Murein crosslinking transpeptidase 1A:(A2pm->D-ala) (periplasm), encoded by WP_010862626.1 or WP_039045527.1 or mrcA [WP_064977109_1] or WP_064977187.1.
- H2O + Two disacharide linked murein units, pentapeptide crosslinked tetrapeptide (A2pm->D-ala) (middle of chain) => D-Alanine + Two disacharide linked murein units, tetrapeptide corsslinked tetrapeptide (A2pm->D-ala) (middle of chain) in the periplasm. Murein D,D-carboxypeptidase (murein5px4p) (periplasm) (EC 3.4.16.4), encoded by WP_064978069.1 or WP_064978181.1.
- H2O + Two disacharide linked murein units, pentapeptide crosslinked tetrapeptide (A2pm->D-ala) (middle of chain) => D-Alanyl-D-alanine + Two disacharide linked murein units, tripeptide crosslinked tetrapeptide (A2pm->D-ala) (middle of chain) in the periplasm. Murein L,D-carboxypeptidase (murein5px4p) (periplasm) (EC 3.4.17.13), no gene assigned.
- Two linked disacharide pentapeptide murein units (uncrosslinked, middle of chain) => D-Alanyl-D-alanine + Two disacharide linked murein units, pentapeptide corsslinked tripeptide (A2pm->A2pm) (middle of chain) in the periplasm. Murein crosslinking transpeptidase 1B:(A2pm->A2pm) (periplasm), encoded by mrcA [WP_064977109_1] or WP_064977187.1.
- H2O + Two linked disacharide pentapeptide murein units (uncrosslinked, middle of chain) => D-Alanine + Two linked disacharide pentapeptide and tetrapeptide murein units (uncrosslinked, middle of chain) in the periplasm. Murein D,D-carboxypeptidase (murein5p5p) (periplasm) (EC 3.4.16.4), encoded by WP_064978069.1 or WP_064978181.1.
- H2O + Two linked disacharide pentapeptide and tetrapeptide murein units (uncrosslinked, middle of chain) => D-Alanine + Two linked disacharide tetrapeptide murein units (uncrosslinked, middle of chain) in the periplasm. Murein D,D-carboxypeptidase (murein5p4p) (periplasm) (EC 3.4.16.4), encoded by WP_064978069.1 or WP_064978181.1.
- Undecaprenyl-diphospho-N-acetylmuramoyl-(N-acetylglucosamine)-L-ala-D-glu-meso-2,6-diaminopimeloyl-D-ala-D-ala [cytosol] + Two linked disacharide pentapeptide murein units (uncrosslinked, middle of chain) [periplasm] => H+ [cytosol] + Undecaprenyl diphosphate [cytosol] + Three linked disacharide pentapeptide murein units (uncrosslinked, middle of chain) [periplasm]. Murein polymerizing transglycosylase 2 (three linked units), encoded by mrcA [WP_064977109_1] or WP_064977187.1 or WP_064977223.1 or (mrcA [WP_064977109_1] and WP_064978187.1) or (WP_064977187.1 and WP_064978187.1).
- Three linked disacharide pentapeptide murein units (uncrosslinked, middle of chain) => 2 D-Alanine + Three disacharide linked murein units (pentapeptide crosslinked tetrapeptide (A2pm->D-ala) tetrapeptide corsslinked tetrapeptide (A2pm->D-ala)) (middle of chain) in the periplasm. Murein crosslinking transpeptidase 1A:(A2pm->D-ala) (periplasm), encoded by WP_010862626.1 or WP_039045527.1 or mrcA [WP_064977109_1] or WP_064977187.1.
- H2O + Three disacharide linked murein units (pentapeptide crosslinked tetrapeptide (A2pm->D-ala) tetrapeptide corsslinked tetrapeptide (A2pm->D-ala)) (middle of chain) => D-Alanine + Three disacharide linked murein units (tetrapeptide crosslinked tetrapeptide (A2pm->D-ala) & tetrapeptide corsslinked tetrapeptide (A2pm->D-ala)) (middle of chain) in the periplasm. Murein D,D-carboxypeptidase (murein5px4px4p) (periplasm) (EC 3.4.16.4), encoded by WP_064978069.1 or WP_064978181.1.